KBase model GCF_000019225.1: Exchange and demand reactions
Organism: Cellvibrio japonicus Ueda107
85 reactions.

Boundary reactions, extracellular space, leaves the system: Gly-Gln; Amylotriose; Gly-Cys; D-Mannitol; Sulfoacetate; hexanesulfonate; Gly-Met; Taurine; Maltohexaose; L-Cysteate; gly-asp-L; Vitamin B12; N-Acetyl-D-glucosamine; Gly-Phe; Ornithine; Isethionate; Sorbitol; Hg2+; Sucrose; Maltose; Nitrite; MOPS; Ala-His; Ursin; Cys-Gly; H2S2O3; Ala-Gln; Cd2+; Cbl; L-alanylglycine; Ala-Leu; GLUM; L-Arabinose; Pb; CO2; Vitamin B12r; L-Arginine; Gly-Tyr; ala-L-asp-L; Gly-Leu; methanesulfonate; ala-L-glu-L; L-Lysine; Nitrate; gly-glu-L; met-L-ala-L; ocdca; Palmitate; Xylose; 4-Hydroxy-benzylalcohol; gly-pro-L; Myristic acid; PPi; TRHL; L-Proline; ethanesulfonate; Salicin; Dulcose; D-Mannose; L-Lactate; butanesulfonate; ala-L-Thr-L; gly-asn-L; D-Fructose.
Boundary reactions, extracellular space, both ways: Fe2+; Ca2+; O2; H+; Sulfate; Cl-; Mn2+; fe3; K+; Co2+; Phosphate; Cu2+; Zn2+; Mg; D-Glucose; NH3; Na+; H2O.
Boundary reactions, cytosol, leaves the system: Biomass; glycogen(n-1); S-Adenosyl-4-methylthio-2-oxobutanoate.